Gut microbiome atlas model msp_0555: Methane metabolism
Organism: [Subdoligranulum] sp. CAG:314 & CIM:MAG 76 (metagenomic species pangenome msp_0555)
6 reactions.
The model file names no subsystems; reactions are grouped by the subsystem or pathway that their identifiers have in BiGG, VMH, KEGG or MetaCyc, so a group may be only a fragment of its pathway.

1. S-Formylglutathione hydrolase, EC 3.1.2.12
   H2O + S-Formylglutathione => GSH + Formate + H+  (cytosol)

2. Formate:NADP+ oxidoreductase, EC 1.2.1.43
   NADP + Formate => NADPH + CO2  (cytosol)

3. Hydrogen:(acceptor) oxidoreductase, EC 1.12.98.1
   Coenzyme F420 + H2 => Reduced coenzyme F420  (cytosol)

4. ATP:D-fructose-6-phosphate 1-phosphotransferase, EC 2.7.1.11
   ATP + D-fructose-6-phosphate => ADP + D-fructose-1,6-bisphosphate  (cytosol)

5. D-Fructose-1,6-bisphosphate 1-phosphohydrolase, EC 3.1.3.11
   H2O + D-fructose-1,6-bisphosphate => Phosphate + H+ + D-fructose-6-phosphate  (cytosol)

6. D-Fructose-1,6-bisphosphate D-glyceraldehyde-3-phosphate-lyase, EC 4.1.2.13
   D-fructose-1,6-bisphosphate <=> Glycerone-phosphate + Glyceraldehyde3-phosphate  (cytosol)